Path2Models BMID000000142769: Fatty acid biosynthesis
Organism: Sulfolobus acidocaldarius Ron12/I
9 reactions and 7 genes.
The model assigns no subsystems; reactions are grouped by the KEGG pathway of their KEGG reaction, so a group may be only a fragment of its pathway. Arrows are two-way because the pipeline did not curate directions.

reaction | equation | compartment | EC | gene rule | PMID
MNXR192_i: R07763 | H(+) + 3-Oxostearoyl-[acp] + NADPH <-> 3-Hydroxyoctadecanoyl-[acp] + NADP(+) | intracellular | 1.1.1.100 | SACRON12I_RS00755 or SACRON12I_RS01155 or SACRON12I_RS05260 or SACRON12I_RS06255 or SACRON12I_RS09490 | -
MNXR190_i: (3R)-3-Hydroxypalmitoyl-[acyl-carrier-protein]:NADP+ oxidoreductase | H(+) + 3-oxopalmitoyl-[acyl-carrier protein] + NADPH <-> (3R)-3-Hydroxypalmitoyl-[acyl-carrier protein] + NADP(+) | intracellular | 1.1.1.100, 2.3.1.85, 2.3.1.86 | SACRON12I_RS00755 or SACRON12I_RS01155 or SACRON12I_RS05260 or SACRON12I_RS06255 or SACRON12I_RS09490 | -
MNXR188_i: (3R)-3-Hydroxytetradecanoyl-[acyl-carrier-protein]:NADP+ oxidoreductase | H(+) + 3-Oxotetradecanoyl-[acp] + NADPH <-> (3R)-3-Hydroxytetradecanoyl-[acyl-carrier protein] + NADP(+) | intracellular | 1.1.1.100, 2.3.1.85, 2.3.1.86 | SACRON12I_RS00755 or SACRON12I_RS01155 or SACRON12I_RS05260 or SACRON12I_RS06255 or SACRON12I_RS09490 | -
MNXR186_i: (3R)-3-Hydroxydodecanoyl-[acyl-carrier-protein]:NADP+ oxidoreductase | H(+) + 3-Oxododecanoyl-[acp] + NADPH <-> (R)-3-Hydroxydodecanoyl-[acp] + NADP(+) | intracellular | 1.1.1.100, 2.3.1.85, 2.3.1.86 | SACRON12I_RS00755 or SACRON12I_RS01155 or SACRON12I_RS05260 or SACRON12I_RS06255 or SACRON12I_RS09490 | -
MNXR185_i: (3R)-3-Hydroxydecanoyl-[acyl-carrier-protein]:NADP+ oxidoreductase | H(+) + 3-Oxodecanoyl-[acp] + NADPH <-> (3R)-3-Hydroxydecanoyl-[acyl-carrier protein] + NADP(+) | intracellular | 1.1.1.100, 2.3.1.85, 2.3.1.86 | SACRON12I_RS00755 or SACRON12I_RS01155 or SACRON12I_RS05260 or SACRON12I_RS06255 or SACRON12I_RS09490 | -
MNXR196_i: (3R)-3-Hydroxyoctanoyl-[acyl-carrier-protein]:NADP+ oxidoreductase | H(+) + 3-Oxooctanoyl-[acp] + NADPH <-> (3R)-3-Hydroxyoctanoyl-[acyl-carrier protein] + NADP(+) | intracellular | 1.1.1.100, 2.3.1.85, 2.3.1.86 | SACRON12I_RS00755 or SACRON12I_RS01155 or SACRON12I_RS05260 or SACRON12I_RS06255 or SACRON12I_RS09490 | -
MNXR195_i: (3R)-3-Hydroxyhexanoyl-[acyl-carrier-protein]:NADP+ oxidoreductase | H(+) + 3-Oxohexanoyl-[acp] + NADPH <-> (R)-3-Hydroxyhexanoyl-[acp] + NADP(+) | intracellular | 1.1.1.100, 2.3.1.85, 2.3.1.86 | SACRON12I_RS00755 or SACRON12I_RS01155 or SACRON12I_RS05260 or SACRON12I_RS06255 or SACRON12I_RS09490 | -
MNXR15709_i: (3R)-3-Hydroxybutanoyl-[acyl-carrier protein]:NADP+ oxidoreductase | H(+) + acetoacetyl-[acyl-carrier protein] + NADPH <-> NADP(+) + (3R)-3-Hydroxybutanoyl-[acyl-carrier protein] | intracellular | 1.1.1.100, 2.3.1.85, 2.3.1.86 | SACRON12I_RS00755 or SACRON12I_RS01155 or SACRON12I_RS05260 or SACRON12I_RS06255 or SACRON12I_RS09490 | -
MNXR2003_i: Palmitate:CoA ligase (AMP-forming) | diphosphate(3-) + AMP + palmitoyl-CoA <-> palmitate + CoA + ATP | intracellular | 6.2.1.12, 6.2.1.3 | SACRON12I_RS09495 or SACRON12I_RS10670 | -

Genes: SACRON12I_RS00755, SACRON12I_RS01155, SACRON12I_RS05260, SACRON12I_RS06255, SACRON12I_RS09490, SACRON12I_RS09495, SACRON12I_RS10670